Path2Models BMID000000142641: Fructose and mannose metabolism
Organism: Bifidobacterium longum subsp. infantis (strain ATCC 15697 / DSM 20088 / JCM 1222 / NCTC 11817 / S12)
4 reactions and 3 genes.
The model assigns no subsystems; reactions are grouped by the KEGG pathway of their KEGG reaction, so a group may be only a fragment of its pathway. Arrows are two-way because the pipeline did not curate directions.

1. D-fructose-1,6-bisphosphate D-glyceraldehyde-3-phosphate-lyase (glycerone-phosphate-forming) (MNXR2184_i), EC 4.1.2.13
   D-fructofuranose 1,6-bisphosphate(4-) <-> D-glyceraldehyde 3-phosphate + glycerone phosphate  (intracellular)
   Genes: BLIJ_0121

2. D-glyceraldehyde-3-phosphate aldose-ketose-isomerase (MNXR5115_i), EC 5.3.1.1
   glycerone phosphate <-> D-glyceraldehyde 3-phosphate  (intracellular)
   Genes: BLIJ_1112

3. D-Fructose 1-phosphate D-glyceraldehyde-3-phosphate-lyase (MNXR2185_i), EC 4.1.2.13
   D-glyceraldehyde + glycerone phosphate <-> D-fructofuranose 1-phosphate(2-)  (intracellular)
   Genes: BLIJ_0121

4. ATP:D-fructose 6-phosphotransferase (MNXR35952_i), EC 2.7.1.1, 2.7.1.4
   H(+) + ADP + beta-D-fructofuranose 6-phosphate(2-) <-> beta-D-fructofuranose + ATP  (intracellular)
   Genes: BLIJ_0893

Genes: BLIJ_0121, BLIJ_1112, BLIJ_0893